One subsystem of model_thermotolerans_curado (saranicolesousa/S4WC), a genome-scale metabolic model of an organism or community that the file does not name: 13 reactions and 13 genes.
The model file names no subsystems; reactions are grouped by the subsystem or pathway that their identifiers have in BiGG, VMH, KEGG or MetaCyc, so a group may be only a fragment of its pathway.

1. D-glucose-6-phosphate:NADP+ 1-oxoreductase (1.1.1.49|1.1.1.363)
   alpha-D-glucose 6-phosphate(2-) + NADP(3-) -> 6-O-phosphonato-D-glucono-1,5-lactone(2-) + H+ + NADPH(4-)  (cytosol)
   Genes: XP_002555896.1

2. 6-Phospho-D-glucono-1.5-lactone lactonohydrolase (3.1.1.31)
   6-O-phosphonato-D-glucono-1,5-lactone(2-) + water -> 6-phosphonatooxy-D-gluconate + H+  (cytosol)
   Genes: XP_002555916.1

3. 6-phospho-D-gluconate:NADP+ 2-oxidoreductase (decarboxylating) (1.1.1.44|1.1.1.351)
   6-phosphonatooxy-D-gluconate + NADP(3-) -> carbon dioxide + NADPH(4-) + D-ribulose 5-phosphate  (cytosol)
   Genes: XP_002553897.1 or XP_002551843.1

4. D-Ribulose-5-phosphate 3-epimerase (5.1.3.1)
   D-ribulose 5-phosphate <-> D-xylulose 5-phosphate  (cytosol)
   Genes: XP_002554472.1

5. sedoheptulose-7-phosphate:D-glyceraldehyde-3-phosphate glycolaldehyde transferase (2.2.1.1)
   aldehydo-D-ribose 5-phosphate(2-) + D-xylulose 5-phosphate <-> D-glyceraldehyde 3-phosphate(2-) + sedoheptulose 7-phosphate(2-)  (cytosol)
   Genes: XP_002554712.1

6. sedoheptulose-7-phosphate:D-glyceraldehyde-3-phosphate glyceronetransferase (2.2.1.2)
   D-glyceraldehyde 3-phosphate(2-) + sedoheptulose 7-phosphate(2-) <-> D-erythrose 4-phosphate(2-) + beta-D-fructofuranose 6-phosphate(2-)  (cytosol)
   Genes: XP_002555785.1

7. 2-deoxy-D-ribose-5-phosphate acetaldehyde-lyase (D-glyceraldehyde-3-phosphate-forming) (4.1.2.4)
   acetaldehyde + D-glyceraldehyde 3-phosphate(2-) <-> 2-deoxy-D-ribose 5-phosphate  (cytosol)
   Genes: XP_002552574.1

8. D-ribose-5-phosphate aldose-ketose-isomerase (5.3.1.6)
   D-ribulose 5-phosphate <-> aldehydo-D-ribose 5-phosphate(2-)  (cytosol)
   Genes: XP_002555387.1

9. ATP:D-ribose-5-phosphate diphosphotransferase (2.7.6.1)
   ATP(4-) + aldehydo-D-ribose 5-phosphate(2-) -> AMP(2-) + H+ + 5-O-phosphonato-alpha-D-ribofuranosyl diphosphate(5-)  (cytosol)
   Genes: XP_002554489.1

10. D-Ribose 1.5-phosphomutase (5.4.2.2|5.4.2.7)
   alpha-D-ribose 1-phosphate(2-) <-> aldehydo-D-ribose 5-phosphate(2-)  (cytosol)
   Genes: XP_002552394.1

11. ATP:D-ribose 5-phosphotransferase (2.7.1.15)
   ATP(4-) + D-ribose -> ADP(3-) + H+ + aldehydo-D-ribose 5-phosphate(2-)  (cytosol)
   Genes: XP_002555058.1 or XP_002554259.1

12. ATP:D-Gluconate 6-phosphotransferase (2.7.1.12)
   D-gluconate + ATP(4-) -> 6-phosphonatooxy-D-gluconate + ADP(3-) + H+  (cytosol)
   Genes: XP_002555058.1 or XP_002554259.1

13. 2-deoxy-D-ribose 1-phosphate 1.5-phosphomutase (5.4.2.7)
   2-deoxy-alpha-D-ribose 1-phosphate(2-) -> 2-deoxy-D-ribose 5-phosphate  (cytosol)
   Genes: XP_002552394.1

Subsystem: Pentose phosphate pathway